Degradation of flavonoids - Nocardioides sp. L-11A
KEGG pathway nocd00946
Organism: Nocardioides sp. L-11A (Prokaryotes > Bacteria > Actinomycetota > Nocardioides)
Genes are placed on KEGG's reference pathway by orthology. The organism may not use every step.
Class: Metabolism > Biosynthesis of other secondary metabolites

Reactions
- Daidzin => Daidzein. Daidzin + H2O <=> Daidzein + beta-D-Glucose (R13051, EC 3.2.1.21). Catalysed by beta-glucosidase: QJ852_25495.
- Genistin => Genistein. Genistin + H2O <=> Genistein + beta-D-Glucose (R13052, EC 3.2.1.21). Catalysed by beta-glucosidase: QJ852_25495.
- Rutin => Isoquercitrin. Rutin + H2O <=> Isoquercitrin + beta-L-Rhamnose (R13063, EC 3.2.1.40). Catalysed by alpha-L-rhamnosidase: QJ852_16775.
- Isoquercitrin => Quercetin. Isoquercitrin + H2O <=> Quercetin + beta-D-Glucose (R13065, EC 3.2.1.21). Catalysed by beta-glucosidase: QJ852_25495.
- Naringin => Naringenin 7-O-beta-D-glucoside. Naringin + H2O <=> Naringenin 7-O-beta-D-glucoside + beta-L-Rhamnose (R13064, EC 3.2.1.40). Catalysed by alpha-L-rhamnosidase: QJ852_16775.
- Naringenin 7-O-beta-D-glucoside => Naringenin. Naringenin 7-O-beta-D-glucoside + H2O <=> Naringenin + beta-D-Glucose (R13081, EC 3.2.1.21). Catalysed by beta-glucosidase: QJ852_25495.
